SRR9220028.asm1 (Gibbons-Lab/2021_microbiome_course_data), a genome-scale metabolic model of an organism or community that the file does not name: subsystems with one or two reactions
The model file names no subsystems; reactions are grouped by the subsystem or pathway that their identifiers have in BiGG, VMH, KEGG or MetaCyc, so a group may be only a fragment of its pathway.

1 2 Propanediol Catabolism
- (R)-Propane-1,2-diol -> H2O + Propanal in the cytosol. R Propane 1 2 diol dehydratase, no gene assigned.

Central Metabolism
- 3-Hydroxypropanal + H+ + NADH <-> 1,3-Propanediol + NAD+ in the cytosol. 1,3-propanediol dehydrogenase (EC 1.1.1.202), encoded by k141_43_55.
- FAD + Glycerol 3-phosphate <-> Dihydroxyacetone phosphate + FADH2 in the cytosol. Glycerol-3-phosphate dehydrogenase (FAD) (EC 1.1.5.3, 1.1.99.5), encoded by k141_20_83.

Benzoate degradation
- CoA + 3-Oxoadipyl-CoA -> Acetyl-CoA + Succinyl-CoA in the cytosol. 3-oxoadipyl-CoA thiolase (EC 2.3.1.16, 2.3.1.174), encoded by k141_24_48.

Urea cycle and metabolism of amino groups
- 4-Aminobutanal + H2O + NADP+ <-> 4-Aminobutanoate + 2 H+ + NADPH in the cytosol. 4-Aminobutyraldehyde:NAD+ oxidoreductase (EC 1.2.1.3), no gene assigned.

Alternate Carbon and Nitrogen source, Hydroxy proline metabolism
- Trans 4 Hydroxy L proline <-> Cis 4 Hydroxy D proline in the cytosol. 4 hydroxyproline epimerase, encoded by k141_26_29.

PHB byosynthesis
- Acetoacetyl-CoA + H+ + NADPH <-> (R)-3-Hydroxybutyryl-CoA + NADP+ in the cytosol. Acetoacetyl CoA reductase (EC 1.1.1.36), encoded by k141_5_34.

Aminosugars metabolism
- N-Acetyl-D-glucosamine 6-phosphate <-> N-Acetyl-D-glucosamine 1-phosphate in the cytosol. Phosphoacetylglucosamine mutase (EC 5.4.2.3), encoded by k141_11_6.

Selenoamino acid metabolism
- O-Acetyl-L-serine + Selenide -> Acetate + Selenocysteine in the cytosol. O3-Acetyl-L-serine acetate-lyase (adding hydrogen sulfide), cytosol (EC 2.5.1.47), encoded by k141_26_149.
- NADPH + Selenocysteine -> L-Alanine + NADP+ + Selenide in the cytosol. Selenocysteine lyase (nadph), encoded by k141_11_208 or k141_26_35.

Alternate Carbon, Butanediol Metabolism
- R Acetoin + CoA + NAD+ -> Acetaldehyde + Acetyl-CoA + H+ + NADH in the cytosol. Acetoin dehydrogenase, encoded by k141_36_48 or (k141_16_23 and k141_36_48).

Pyruvate Met
- Acetyl phosphate + H2O -> Acetate + H+ + Phosphate in the cytosol. Acylphosphatase (2) (EC 3.6.1.7), encoded by k141_38_39.

Vitamins & Cofactor Biosynthesis
- Adenosyl cobinamide + H2O <-> Adenosyl-cobyric acid + 1-Aminopropan-2-ol in the cytosol. MNXR85327 (EC 3.5.1.90), encoded by k141_40_91.

Coenzymes and prosthetic groups
- 5-amino-1-(5-phospho-D-ribosyl)imidazole + H2O -> 4-Amino-5-hydroxymethyl-2-methylpyrimidine + Glycolaldehyde + 0.5 O2 + Phosphate in the cytosol. 4 amino 5 hydroxymethyl 2 methylpyrimidine synthetase, encoded by k141_21_11.
- Dethiobiotin + 2 Sulfur -> Biotin + Hydrogen sulfide in the cytosol. Biotin synthase (EC 2.8.1.6), encoded by k141_40_72.

IMP Biosynthesis
- 5-amino-1-(5-phospho-D-ribosyl)imidazole + CO2 <-> 5-amino-1-(5-phospho-D-ribosyl)imidazole-4-carboxylate + H+ in the cytosol. Phosphoribosylaminoimidazole carboxylase (EC 4.1.1.21), encoded by k141_36_30 or k141_36_31 or (k141_36_30 and k141_36_31).

Arabinogalactan biosynthesis
- D Arabinose + H+ + NADPH -> Arabl D c + NADP+ in the cytosol. ALDR, no gene assigned.
- Arabl D c + NAD+ -> H+ + NADH + D-Xylulose in the cytosol. AL4D, no gene assigned.

Stickland Reaction
- (S)-3-Methyl-2-oxopentanoate + L-Glutamate <-> 2-Oxoglutarate + L-Isoleucine in the cytosol. Branched-chain-amino-acid transaminase, encoded by k141_26_169.
- 2-Oxoglutarate + D-Alanine <-> D-Glutamate + Pyruvate in the cytosol. D-alanine transaminase (EC 2.6.1.21), encoded by k141_11_161.

Ubiquinone Biosynthesis
- 2-Demethylmenaquinone 8 + S-Adenosyl-L-methionine + H+ -> S-Adenosyl-L-homocysteine + Menaquinol 8 in the cytosol. S-adenosylmethione:2-demthylmenaquinone methyltransferase (menaquinone 8), no gene assigned.

Cofactor and Prosthetic Group Biosynthesis, Pantothenate and CoA Biosynthesis
- ATP + H+ + Pantetheine 4'-phosphate -> Dephospho-CoA + Diphosphate in the cytosol. ATP:pantetheine-4'-phosphate adenylyltransferase (EC 2.7.7.3), encoded by k141_32_18.

Sulfur metabolism
- Adenosine 5'-phosphosulfate + Reduced thioredoxin -> AMP + 2 H+ + Sulfite + Oxidized thioredoxin in the cytosol. Adenosine 5'-phosphosulfate reductase; (EC 1.8.4.10), encoded by k141_3_99.

Pentose and glucuronate interconversions
- L-Arabinose + H+ + NADPH -> L Arabinitol + NADP+ in the cytosol. Arabinose reductase (EC 1.1.1.2, 1.1.1.21), encoded by k141_24_53 or k141_44_122.

ARG transport
- L-Arginine [extracellular space] + Ornithine [cytosol] <-> L-Arginine [cytosol] + Ornithine [extracellular space]. Arginine/ornithine antiporter, encoded by k141_11_297.

Alternate Carbon and Nitrogen source, Ectoine Metabolism
- L-Aspartate 4-semialdehyde + H2O + NADP+ -> L-Aspartate + 2 H+ + NADPH in the cytosol. L aspartate semialdehyde dehydrogenase  NADP, encoded by k141_20_96.

ROS Detoxification
- 2 Hydrogen peroxide -> 2 H2O + O2 in the cytosol. Catalase (EC 1.11.1.21, 1.11.1.6), encoded by k141_40_55.
- 2 H+ + 2 Superoxide anion -> Hydrogen peroxide + O2 in the cytosol. Superoxide dismutase (EC 1.15.1.1), encoded by k141_8_4.

Other Amino Acid Metabolism
- Choline + NAD+ -> Betaine aldehyde + H+ + NADH in the cytosol. Choline dehydrogenase (EC 1.1.1.1), encoded by k141_43_55.

Pyrimidine Biosynthesis
- NADH + Orotate + H+ -> (S)-Dihydroorotate + NAD+ in the cytosol. Dihydoorotic acid dehydrogenase (EC 1.3.1.14), encoded by k141_26_106.

Phenylacetyl-CoA pathway
- 1,2-Dihydroxy-1,2-dihydrophenylacetyl-CoA + CoA + 2 H2O -> (3S)-3-Hydroxyadipyl-CoA + Acetyl-CoA + Hydrogen + H+ in the cytosol. 1,2-Dihydroxy-1,2-dihydrophenylacetyl-CoA Hydratase/Isomerase/Ketothiolase complex, no gene assigned.

Methionine Salvage
- 2,3-diketo-5-methylthio-1-phosphopentane + H2O -> 1,2-Dihydroxy-5-(methylthio)pent-1-en-3-one + Phosphate in the cytosol. Enolase-phosphatase E1 (EC 3.1.3.77), no gene assigned.

Fatty Acid Degradation
- ATP + CoA + Tetradecanoate (n-C14:0) -> AMP + Diphosphate + Tetradecanoyl-CoA (n-C14:0CoA) in the cytosol. Fatty acid  CoA ligase  tetradecanoate, encoded by k141_26_10 or k141_26_9 or k141_8_115.

Methane metabolism
- Formate + NAD+ -> CO2 + NADH in the cytosol. Formate dehydrogenase (EC 1.2.1.2), encoded by k141_21_109 or k141_24_13.

Phosphate and sulfur
- Flavin mononucleotide reduced C17H21N4O9P + O2 + Taurine -> Aminoacetaldehyde C2H5NO + FMN C17H19N4O9P + H2O + H+ + Sulfite in the cytosol. FMN dependent monooxygenase  taurine, no gene assigned.

Cholesterol metabolism
- Farnesyl diphosphate + Isopentenyl diphosphate -> Geranylgeranyl diphosphate + Diphosphate in the cytosol. Farnesyltranstransferase (EC 2.5.1.29), encoded by k141_21_16 or k141_44_117 or k141_8_84.
- Acetoacetyl-CoA + Acetyl-CoA + H2O -> CoA + H+ + Hydroxymethylglutaryl CoA in the cytosol. Hydroxymethylglutaryl CoA synthase (EC 2.3.3.10), encoded by k141_24_47.

Terpenoid backbone biosynthesis
- Geranylgeranyl diphosphate + Isopentenyl diphosphate -> All trans Pentaprenyl diphosphate + Diphosphate in the cytosol. Geranylgeranyltranstransferase (EC 2.5.1.81), encoded by k141_21_16 or k141_8_84.
- Isopentenyl diphosphate + All trans Pentaprenyl diphosphate -> All trans Hexaprenyl diphosphate + Diphosphate in the cytosol. Trans pentaprenyltranstransferase (EC 2.5.1.-), encoded by k141_21_16.

Glucan Metabolism
- Beta-1,3/1,4-glucan (Barley, n=4, Glc beta1->3,4 Glc) + 3 H2O -> 4 D-Glucose in the cytosol. Glucan hydrolysis by beta-1,4- and beta-1,3 glucosidase, encoded by k141_44_152.
- Beta-1,3/1,4-glucan (Barley, n=6, Glc beta1->3,4 Glc) + 5 H2O -> 6 D-Glucose in the cytosol. Glucan hydrolysis by beta-1,4- and beta-1,3 glucosidase, encoded by k141_44_152.

Putative Transporters
- 4-Aminobutanoate [cytosol] + L-Glutamate [extracellular space] <-> 4-Aminobutanoate [extracellular space] + L-Glutamate [cytosol]. 4-aminobutyrate/glutamate antiport, encoded by k141_11_286.

Glutathione metabolism
- 2 Reduced glutathione + Hydrogen peroxide -> Oxidized glutathione + 2 H2O in the extracellular space. Glutathione peroxidase (EC 1.11.1.9), encoded by k141_16_1.
- 2 Reduced glutathione + Hydrogen peroxide -> Oxidized glutathione + 2 H2O in the cytosol. Glutathione peridoxase (EC 1.11.1.9), encoded by k141_16_1.

Teichoic acid biosynthesis
- All trans Hexaprenyl diphosphate + Isopentenyl diphosphate -> All-trans-Heptaprenyl diphosphate + Diphosphate in the cytosol. Trans-hexaprenyltranstransferase (EC 2.5.1.-), encoded by k141_21_16.

Sulfite metabolism
- Mercaptopyruvate + Sulfite -> Pyruvate + Thiosulfate in the cytosol. 3-Mercaptopyruvate:Cyanide Sulfurtransferase, no gene assigned.

Lipids
- Acetyl-CoA + 17 H+ + 6 Malonyl CoA + 12 NADPH -> 6 CO2 + 7 CoA + 5 H2O + 12 NADP+ + Tetradecanoate (n-C14:0) in the cytosol. B-ketoacyl synthetase (n-C14:0) (EC 2.3.1.41), encoded by (k141_1_31 and k141_1_33 and k141_1_34 and k141_1_35 and k141_26_168) or (k141_1_31 and k141_1_33 and k141_1_34 and k141_1_35 and k141_1_37 and k141_26_158).

Fatty acid elongation
- Acetyl-CoA + 20 H+ + 7 Malonyl CoA + 14 NADPH -> 7 CO2 + 8 CoA + 6 H2O + Hexadecanoate (n-C16:0) + 14 NADP+ in the cytosol. B-ketoacyl synthetase (palmitate, n-C16:0) (EC 2.3.1.41, 2.3.1.85), encoded by (k141_1_31 and k141_1_35) or (k141_1_33 and k141_1_34 and k141_1_35 and k141_26_168) or (k141_1_31 and k141_1_33 and k141_1_34 and k141_1_35 and k141_1_37 and k141_26_158).

L-alpha-aminoadipic acid (L-AAA) biosynthesis
- 2-Oxoglutarate + L-Lysine <-> L 2 Aminoadipate 6 semialdehyde + L-Glutamate in the cytosol. R00457, no gene assigned.

Laminarine Metabolism
- H2O + Laminaribiose -> 2 D-Glucose in the cytosol. Laminaribiase, encoded by k141_44_152.

Membrane Metabolism
- ATP + (R)-3-Hydroxybutanoate + 2 L-Lysine + 2 NADP+ + 3.5 O2 + Octanoyl-CoA (n-C8:0CoA) + Salicylate + L-Serine -> ADP + Carboxymycobactin T (R=8 carbon, final carbon is carboxyl group) + CO2 + CoA + 5 H2O + 2 H+ + 2 NADPH + Phosphate in the cytosol. MCBTS3, encoded by k141_8_115.

Cofactor and Prosthetic Group Biosynthesis, Terpenoid backbone biosynthesis
- 2-C-methyl-D-erythritol 4-phosphate + CTP + H+ -> 4-(cytidine 5'-diphospho)-2-C-methyl-D-erythritol + Diphosphate in the cytosol. 2-C-methyl-D-erythritol 4-phosphate cytidylyltransferase, encoded by k141_8_23.

Inositol phosphate metabolism
- D-Glucose 6-phosphate -> 1D-myo-Inositol 1-phosphate in the cytosol. Myo Inositol 1 phosphate synthase (EC 5.5.1.4), encoded by k141_38_172.

Nicotinate and nicotinamide metabolism
- H+ + Nicotinate + 5-Phospho-alpha-D-ribose 1-diphosphate <-> Nicotinate D-ribonucleotide + Diphosphate in the cytosol. NAPRTase (rev) (EC 2.4.2.11), encoded by k141_11_146.
- L-Aspartate + NAD+ -> 2 H+ + Iminoaspartate + NADH in the cytosol. L-aspartate oxidase (EC 1.4.1.21), no gene assigned.

Channel-type facilitator
- Nitrite [cytosol] <-> Nitrite [extracellular space]. Nitrite transport, extracellular, encoded by k141_11_248.
- Zinc [extracellular space] -> Zinc [cytosol]. Cation Diffusion Facilitator (Cdf) Tcdb:2.A.4.2.3, encoded by k141_20_95 or k141_26_126 or k141_35_22 or k141_8_79.

Other
- H+ + Ammonia <-> Ammonium in the cytosol. Ammomnium proton dissociation, spontaneous (no gene).

Biomass and maintenance functions
- ATP + H2O -> ADP + H+ + Phosphate in the cytosol. Nucleoside-triphosphatase (ATP) (EC 3.6.1.15, 3.6.1.3, 3.6.1.5, 3.6.1.8, 3.6.3.1, 3.6.3.10, 3.6.3.11, 3.6.3.12, 3.6.3.14, 3.6.3.15, 3.6.3.16, 3.6.3.17, 3.6.3.18, 3.6.3.19, 3.6.3.2, 3.6.3.20, 3.6.3.21, 3.6.3.22, 3.6.3.23, 3.6.3.24, 3.6.3.25, 3.6.3.26, 3.6.3.27, 3.6.3.28, 3.6.3.29, 3.6.3.3, 3.6.3.30, 3.6.3.31, 3.6.3.32, 3.6.3.33, 3.6.3.34, 3.6.3.35, 3.6.3.36, 3.6.3.37, 3.6.3.38, 3.6.3.39, 3.6.3.4, 3.6.3.40, 3.6.3.41, 3.6.3.42, 3.6.3.43, 3.6.3.44, 3.6.3.46, 3.6.3.47, 3.6.3.48, 3.6.3.49, 3.6.3.5, 3.6.3.50, 3.6.3.51, 3.6.3.52, 3.6.3.53, 3.6.3.54, 3.6.3.6, 3.6.3.7, 3.6.3.8, 3.6.3.9, 3.6.4.1, 3.6.4.10, 3.6.4.11, 3.6.4.12, 3.6.4.13, 3.6.4.2, 3.6.4.3, 3.6.4.4, 3.6.4.5, 3.6.4.6, 3.6.4.7, 3.6.4.8, 3.6.4.9), encoded by k141_21_113 or k141_44_167.
- ATP + H2O -> ADP + H+ + Phosphate in the cytosol. ATP maintenance requirement (EC 3.6.1.15, 3.6.1.3, 3.6.1.5), no gene assigned.

ORN transport
- ATP [cytosol] + H2O [cytosol] + Ornithine [extracellular space] -> ADP [cytosol] + H+ [cytosol] + Ornithine [cytosol] + Phosphate [cytosol]. Ornithine transport via ABC system (EC 3.6.3.21), encoded by k141_40_101.

TCA cycle
- ATP + Bicarbonate + Pyruvate -> ADP + H+ + Oxaloacetate + Phosphate in the cytosol. Pyruvate carboxylase (EC 6.4.1.1), encoded by k141_1_38 or k141_32_13.
- Dihydrolipoamide + NAD+ -> H+ + Lipoamide + NADH in the cytosol. Pyruvate dehydrogenase (dihydrolipoamide dehydrogenase) reversible (EC 1.8.1.4), encoded by k141_26_147 or k141_36_50 or k141_40_177.

Gluconeogenesis
- H+ + Lipoamide + Pyruvate -> S-Acetyldihydrolipoamide + CO2 in the cytosol. Pyruvate dehydrogenase (lipoamide) (EC 1.2.4.1), encoded by k141_36_49 or (k141_36_49 and k141_36_50).
- S-Acetyldihydrolipoamide + CoA <-> Acetyl-CoA + Dihydrolipoamide in the cytosol. Pyruvate dehydrogenase (dihydrolipoamide) reversible (EC 2.3.1.12, 2.3.1.168), encoded by k141_36_49.

Transport, solvent extrusion
- ATP [cytosol] + H2O [cytosol] + Phenylethyl alcohol [cytosol] -> ADP [cytosol] + H+ [cytosol] + Phenylethyl alcohol [extracellular space] + Phosphate [cytosol]. Phenylethanol extrusiont via ABC system, encoded by k141_21_48.

Aromatic Compounds Degradation, Phenylacetyl CoA Catabolom
- H2O + Phenethylamine + Pyrroloquinoline-quinone -> Ammonium + Phenylacetaldehyde + Reduced pyrroloquinoline-quinone in the periplasm. Phenethylamine pqq  oxidoreductase  deaminating, no gene assigned.
- H+ + Phenylpyruvate -> CO2 + Phenylacetaldehyde in the cytosol. Phenylpyruvate decarboxylase (EC 4.1.1.-, 4.1.1.43), encoded by k141_43_106.

Phenylalanine metabolism
- Hydrogen + O2 + Phenylacetyl-CoA -> 1,2-Dihydroxy-1,2-dihydrophenylacetyl-CoA in the cytosol. Phenylacetyl-CoA oxygenase/reductase, no gene assigned.

Pantothenate and CoA biosynthesis
- H+ + N-Pantothenoylcysteine <-> CO2 + Pantetheine in the cytosol. PNCDC_1, no gene assigned.

CoA Biosynthesis
- D-4'-Phosphopantothenate + ATP + L-Cysteine -> N-((R)-4-Phosphopantothenoyl)-L-cysteine + AMP + H+ + Diphosphate in the cytosol. 4'-Phosphopantothenate:L-cysteine ligase (EC 6.3.2.5), encoded by k141_11_328.

Translation
- Alpha-D-Ribose 5-phosphate + Uracil -> H2O + Pseudouridine 5 phosphate in the cytosol. Pseudouridylate synthase, encoded by k141_20_134 or k141_26_114.

Raffinose Metabolism
- H2O + Raffinose -> D-Fructose + Melibiose in the cytosol. Raffinose hydrolyzing enzyme (EC 3.2.1.26), encoded by k141_24_86.

Alternate Carbon source
- H2O + Raffinose -> D-Fructose + Melibiose in the periplasm. Raffinose hydrolase (EC 3.2.1.26), encoded by k141_24_86.

Oxidoreduction of electron transfer metabolites
- H+ + NADPH + Succinyl-CoA <-> CoA + NADP+ + Succinic semialdehyde in the cytosol. Succinyl-coA reductase (NADPH) (EC 1.2.1.76), encoded by k141_20_96 or k141_43_55.

MAL transport
- L-Malate [cytosol] + Succinate [extracellular space] <-> L-Malate [extracellular space] + Succinate [cytosol]. SUCMALt, no gene assigned.

Tryptophan metabolism
- 2-Oxoglutarate + L-Tryptophan <-> L-Glutamate + Indolepyruvate in the cytosol. Tryptophan transaminase (EC 2.6.1.27), encoded by k141_16_20 or k141_38_51 or k141_40_179.

Aminosugar metabolism
- H2O + UDP-N-acetyl-D-glucosamine <-> N-Acetyl-D-mannosamine + H+ + UDP in the cytosol. UDP-N-acetyl-D-glucosamine 2-epimerase (Hydrolysis) (EC 3.2.1.183, 5.1.3.14, 5.1.3.7), encoded by k141_1_19 or k141_3_162 or k141_8_16.
- UDP-N-acetyl-D-glucosamine <-> UDP-N-acetyl-D-galactosamine in the cytosol. UDP-N-acetylglucosamine 4-epimerase (EC 5.1.3.2, 5.1.3.7), encoded by k141_44_91 or k141_8_16.

Amino sugar and nucleotide sugar metabolism
- H+ + NADH + UDP-N-acetyl-3-O-(1-carboxyvinyl)-D-glucosamine -> NAD+ + UDP-N-acetylmuramate in the cytosol. UAGHD, encoded by k141_11_319.

FUM transport
- Fumarate [extracellular space] + Succinate [cytosol] <-> Fumarate [cytosol] + Succinate [extracellular space]. Succinate:fumarate antiporter, no gene assigned.